Organism: Fusobacterium periodonticum 2_1_31
Category: Metabolite Pathway / Metabolic
Propagated by homology from SMP0002056

Description:
Diacetylchitobiose (also known as N,N'-diacetylchitobiose and chitobiose) is a sole source of carbon for E.coli. PTS system mannitol-specific EIICBA component facilitates the imports of diacetylchitobiose as well as the phosphorylation to diacetylchitobiose 6'-phosphate. Later on, diacetylchitobiose 6'-phosphate is hydrolyzed to N-monoacetylchitobiose 6'-phosphate, which also produce acetic acid. N-monoacetylchitobiose 6'-phosphate undergoes further hydrolyzation to form N-Acetyl-D-Glucosamine 6-Phosphate and glucosamine by monoacetylchitobiose-6-phosphate hydrolase.

Pathway: Chitobiose Degradation (SMP0471257)